glycine betaine degradation I in Diaphorobacter nitroreducens
Subsystem of Diaphorobacter-nitroreducens (paromita98/RECONSTRUCTION-OF-GENOME-SCALE-METABOLIC-MODEL), a genome-scale metabolic model of Diaphorobacter nitroreducens. It holds 5 reactions and 2 genes.

1. L-serine ammonia-lyase (rxn00165_c0), EC 4.3.1.19, 4.2.1.16
   L-Serine => Pyruvate + NH3  (cytosol)
   Genes: NZ_CP016278_1_3143485_3144396

2. L-Serine hydro-lyase (deaminating) (rxn00426_c0), EC 4.3.1.17, 4.2.1.13
   L-Serine <=> H2O + Dehydroalanine  (cytosol)
   Genes: NZ_CP016278_1_3143485_3144396

3. 2-Aminoacrylate aminohydrolase (rxn14245_c0), EC 4.3.1.17, 4.2.1.13
   H2O + Dehydroalanine => Pyruvate + NH3  (cytosol)
   Genes: NZ_CP016278_1_3143485_3144396

4. 5,10-Methylenetetrahydrofolate:glycine hydroxymethyltransferase (rxn00692_c0), EC 2.1.2.1
   H2O + Glycine + 5-10-Methylenetetrahydrofolate <=> L-Serine + Tetrahydrofolate  (cytosol)
   Genes: NZ_CP016278_1_657454_656216

5. 5,10-methylenetetrahydromethanopterin:glycine hydroxymethyltransferase (rxn15964_c0), EC 2.1.2.1
   L-Serine + H4MPT => H2O + Glycine + 5,10-Methylenetetrahydromethanopterin  (cytosol)
   Genes: NZ_CP016278_1_657454_656216 Closed in the default model.